One subsystem of AGORA2 Lactobacillus plantarum IPLA88, a genome-scale metabolic model of Lactobacillus plantarum IPLA88, version 2.01: 23 reactions and 33 genes.
Reactions are grouped by the subsystem they have in other AGORA2 strains.

reaction | equation | compartment | EC | gene rule | PMID
1-Pyrroline-4-hydroxy-2-carboxylate aminohydrolase (decyclizing) | 1-Pyrroline-4-hydroxy-2-carboxylate + Water + proton <=> 2,5-Dioxopentanoate + Ammonium | cytoplasm | 3.5.4.22 | L103_RS07525 | -
5-deoxyadenosine nuclosidase | 5-Deoxyadenosine + Water => 5-deoxyribose + Adenine | cytoplasm | - | - | -
N-acetylornithine carbamoyltransferase | N(2)-acetyl-L-ornithine + Carbamoyl phosphate => N-Acetyl-L-citrulline + hydrogenphosphate | cytoplasm | 2.1.3.9 | WP_003646200.1 or L103_RS03340 or L103_RS01275 or WP_016511241.1 | -
acetylornithine transaminase | N(2)-acetyl-L-ornithine + 2-Oxoglutarate <=> 2-acetamido-5-oxopentanoate + L-glutamate | cytoplasm | 2.6.1.11 | 1328309.5.1946_7.peg | -
glutamate 5-kinase | ATP + L-glutamate => ADP + L-Glutamate 5-phosphate | cytoplasm | 2.7.2.11 | 1328309.5.353.peg | -
Glutamate-5-semialdehyde dehydrogenase, reversible | L-Glutamate 5-phosphate + proton + Nicotinamide adenine dinucleotide phosphate - reduced <=> L-Glutamate 5-semialdehyde + Nicotinamide adenine dinucleotide phosphate + hydrogenphosphate | cytoplasm | 1.2.1.41 | 1328309.5.354.peg | -
ornithine transacetylase | N(2)-acetyl-L-ornithine + L-glutamate <=> N-acetyl-L-glutamate(2-) + Ornithine | cytoplasm | 2.3.1.35 | 1328309.5.1588_17.peg or 1328309.5.2476_17.peg | -
acetylglutamate kinase | N-acetyl-L-glutamate(2-) + ATP => N-acetyl-L-gamma-glutamyl phosphate(3-) + ADP | cytoplasm | 2.7.2.8 | 1328309.5.1945_19_1.peg | -
L-Arginine:glycine amidinotransferase | 4-Aminobutanoate + L-arginine <=> 4-Guanidinobutanoate + Ornithine | cytoplasm | - | fsa or L103_RS01280 | -
Adenosylmethionine Decarboxylase | S-Adenosyl-L-methionine + proton => S-Adenosylmethioninamine + Carbon dioxide | cytoplasm | 4.1.1.50 | - | -
amidase | 4-Guanidinobutanamide + Water => 4-Guanidinobutanoate + Ammonium | cytoplasm | 3.5.1.4 | L103_RS09815 | -
amidase | Water + 2-Phenylacetamide => Ammonium + phenylacetate | cytoplasm | 3.5.1.4 | L103_RS09815 | -
amidase | Acetamide + Water => Acetate + Ammonium | cytoplasm | 3.5.1.4 | L103_RS09815 | -
amidase | Acrylamide + Water => acrylate + Ammonium | cytoplasm | 3.5.1.4 | L103_RS09815 | -
Creatinine iminohydrolase | creatinine + Water + proton <=> N-Methylhydantoin + Ammonium | cytoplasm | - | L103_RS07535 | -
L-Erythro-4-Hydroxyglutamate:2-Oxoglutarate Aminotransferase | 2-Oxoglutarate + erythro-4-hydroxy-L-glutamate(1-) => 4-hydroxy-2-oxoglutarate(2-) + L-glutamate | cytoplasm | 2.6.1.1 | L103_RS07420 or L103_RS09110 or L103_RS09115 or C7M33_RS04490 or L103_RS13210 or L103_RS04200 or L103_RS08505 or L103_RS11830 or C7M33_RS13670 or L103_RS07430 or L103_RS05955 | -
gamma-glutamyl-gamma aminobutyric acid dehydrogenase | gamma-glutamyl-gamma-butyraldehyde + Water + Nicotinamide adenine dinucleotide phosphate <=> gamma-glutamyl-gamma aminobutyric acid + 2 proton + Nicotinamide adenine dinucleotide phosphate - reduced | cytoplasm | 1.2.1.- | L103_RS15285 or C7M33_RS01970 | -
Gamma-glutamyl-gamma aminobutyric acid dehydrogenase, NAD | gamma-glutamyl-gamma-butyraldehyde + Water + Nicotinamide adenine dinucleotide <=> gamma-glutamyl-gamma aminobutyric acid + 2 proton + Nicotinamide adenine dinucleotide - reduced | cytoplasm | 1.2.1.- | C7M33_RS01970 or L103_RS15285 | -
methylthioadenosine nucleosidase | 5-Methylthioadenosine + Water => 5-Methylthio-D-ribose + Adenine | cytoplasm | 3.2.2.16 | L103_RS06875 and L103_RS06875 | -
L-ProlineNADP+ 5-oxidoreductase | Nicotinamide adenine dinucleotide phosphate + L-proline <=> 1-Pyrroline-5-carboxylate + 2 proton + Nicotinamide adenine dinucleotide phosphate - reduced | cytoplasm | 1.5.1.2 | L103_RS06360 or WP_003640895.1 | -
L-ProlineNAD+ 5-Oxidoreductase | Nicotinamide adenine dinucleotide + L-proline => 1-Pyrroline-5-carboxylate + 2 proton + Nicotinamide adenine dinucleotide - reduced | cytoplasm | 1.5.1.2, 1.5.99.8 | WP_003640895.1 or L103_RS06360 | -
Spermidine:putrescine 4-aminobutyltransferase | Putrescine + Spermidine <=> trimethylenediaminium + Homospermidine | cytoplasm | - | L103_RS05310 or WP_003642732.1 | -
Putrescine:putrescine 4-aminobutyltransferase (ammonia-forming) | 2 Putrescine <=> Homospermidine + Ammonium | cytoplasm | - | L103_RS05310 | -

Genes: L103_RS07525, 1328309.5.1945_19_1.peg, WP_003646200.1, L103_RS03340, L103_RS01275, WP_016511241.1, 1328309.5.1946_7.peg, L103_RS09815, fsa, L103_RS01280, L103_RS07535, L103_RS07420, L103_RS09110, L103_RS09115, C7M33_RS04490, L103_RS13210, L103_RS04200, L103_RS08505, L103_RS11830, C7M33_RS13670, L103_RS07430, L103_RS05955, 1328309.5.354.peg, L103_RS15285, C7M33_RS01970, 1328309.5.353.peg, L103_RS06875, 1328309.5.1588_17.peg, 1328309.5.2476_17.peg, L103_RS06360, WP_003640895.1, L103_RS05310, WP_003642732.1

Subsystem: Arginine and proline metabolism